Transport, periplasmatic in Methyloversatilis universalis Fam50001
Subsystem of AGORA2 Methyloversatilis universalis Fam50001, a genome-scale metabolic model of Methyloversatilis universalis Fam50001, version 2.01. It holds 216 reactions.
Reactions are grouped by the subsystem they have in other AGORA2 strains.

- L-dopa [extracellular] <-> L-dopa [periplasm]. L-dopa diffusion extracellular to periplasm, no gene assigned.
- L-dopa [periplasm] + H+ [periplasm] -> L-dopa [cytoplasm] + H+ [cytoplasm]. L-Dopa transport in via proton symport, periplasmatic, no gene assigned.
- 3-methyl-2-oxopentanoate [extracellular] <-> 3-methyl-2-oxopentanoate [periplasm]. 3-methyl-2-oxopentanoate diffusion extracellular to periplasm, no gene assigned.
- 3-methyl-2-oxopentanoate [periplasm] + H+ [periplasm] <-> 3-methyl-2-oxopentanoate [cytoplasm] + H+ [cytoplasm]. 3-Methyl-2-oxopentanoate transport via proton symport reversible, periplasmatic, no gene assigned.
- 4-Aminobenzoate [extracellular] <-> 4-Aminobenzoate [periplasm]. 4-Aminobenzoate diffusion extracellular to periplasm, no gene assigned.
- 4-Aminobenzoate [periplasm] + H+ [periplasm] -> 4-Aminobenzoate [cytoplasm] + H+ [cytoplasm]. 4-aminobenzoic acid transport via proton symport, periplasmatic, no gene assigned.
- 5-hydroxy-L-tryptophan [extracellular] <-> 5-hydroxy-L-tryptophan [periplasm]. 5-hydroxy-L-tryptophan diffusion extracellular to periplasm, no gene assigned.
- 5-hydroxy-L-tryptophan [periplasm] + H+ [periplasm] -> 5-hydroxy-L-tryptophan [cytoplasm] + H+ [cytoplasm]. L-Dopa transport in via proton symport, periplasmatic, no gene assigned.
- Acetaldehyde [extracellular] <-> Acetaldehyde [periplasm]. acetaldehyde diffusion extracellular to periplasm, no gene assigned.
- Acetaldehyde [periplasm] <-> Acetaldehyde [cytoplasm]. Acetaldehyde Reversible Transport, periplasmatic, no gene assigned.
- N-acetyl-D-glucosamine [extracellular] <-> N-acetyl-D-glucosamine [periplasm]. N-acetyl-D-glucosamine diffusion extracellular to periplasm, no gene assigned.
- N-acetyl-D-glucosamine [periplasm] + Phosphoenolpyruvate [cytoplasm] -> N-acetyl-D-glucosamine 6-phosphate(2-) [cytoplasm] + Pyruvate [cytoplasm]. N-Acetyl-D-glucosamine transport via PEP:Pyr PTS, periplasmatic, no gene assigned.
- Acetate [extracellular] <-> Acetate [periplasm]. acetate diffusion extracellular to periplasm, no gene assigned.
- Acetate [periplasm] <-> Acetate [cytoplasm]. acetate transporter, periplasmatic, no gene assigned.
- Adenosylcobalamin [extracellular] <-> Adenosylcobalamin [periplasm]. Adenosylcobalamin diffusion extracellular to periplasm, no gene assigned.
- Adenosylcobalamin [periplasm] + ATP [cytoplasm] + H2O [cytoplasm] -> Adenosylcobalamin [cytoplasm] + ADP [cytoplasm] + H+ [cytoplasm] + phosphate [cytoplasm]. Adenosylcobalamin transport via ABC system, periplasmatic, no gene assigned.
- L-alanyl-L-aspartate [extracellular] <-> L-alanyl-L-aspartate [periplasm]. L-alanyl-L-aspartate diffusion extracellular to periplasm, no gene assigned.
- L-alanyl-L-aspartate [periplasm] + ATP [cytoplasm] + H2O [cytoplasm] -> ADP [cytoplasm] + L-alanyl-L-aspartate [cytoplasm] + H+ [cytoplasm] + phosphate [cytoplasm]. L-alanyl-L-aspartate transport via ABC system, periplasmatic, no gene assigned.
- L-alanyl-L-glutamine [extracellular] <-> L-alanyl-L-glutamine [periplasm]. L-alanyl-L-glutamine diffusion extracellular to periplasm, no gene assigned.
- L-alanyl-L-glutamine [periplasm] + ATP [cytoplasm] + H2O [cytoplasm] -> ADP [cytoplasm] + L-alanyl-L-glutamine [cytoplasm] + H+ [cytoplasm] + phosphate [cytoplasm]. L-alanyl-L-glutamine transport via ABC system, periplasmatic, no gene assigned.
- L-alanyl-L-glutamate [extracellular] <-> L-alanyl-L-glutamate [periplasm]. L-alanyl-L-glutamate diffusion extracellular to periplasm, no gene assigned.
- L-alanyl-L-glutamate [periplasm] + ATP [cytoplasm] + H2O [cytoplasm] -> ADP [cytoplasm] + L-alanyl-L-glutamate [cytoplasm] + H+ [cytoplasm] + phosphate [cytoplasm]. L-alanyl-L-glutamate transport via ABC system, periplasmatic, no gene assigned.
- L-alanylglycine [extracellular] <-> L-alanylglycine [periplasm]. L-alanylglycine diffusion extracellular to periplasm, no gene assigned.
- L-alanylglycine [periplasm] + ATP [cytoplasm] + H2O [cytoplasm] -> ADP [cytoplasm] + L-alanylglycine [cytoplasm] + H+ [cytoplasm] + phosphate [cytoplasm]. L-alanylglycine transport via ABC system, periplasmatic, no gene assigned.
- L-alanyl-L-histidine [extracellular] <-> L-alanyl-L-histidine [periplasm]. L-alanyl-L-histidine diffusion extracellular to periplasm, no gene assigned.
- L-alanyl-L-histidine [periplasm] + ATP [cytoplasm] + H2O [cytoplasm] -> ADP [cytoplasm] + L-alanyl-L-histidine [cytoplasm] + H+ [cytoplasm] + phosphate [cytoplasm]. L-alanyl-L-histidine transport via ABC system, periplasmatic, no gene assigned.
- L-alanyl-L-leucine [extracellular] <-> L-alanyl-L-leucine [periplasm]. L-alanyl-L-leucine diffusion extracellular to periplasm, no gene assigned.
- L-alanyl-L-leucine [periplasm] + ATP [cytoplasm] + H2O [cytoplasm] -> ADP [cytoplasm] + L-alanyl-L-leucine [cytoplasm] + H+ [cytoplasm] + phosphate [cytoplasm]. L-alanyl-L-leucine transport via ABC system, periplasmatic, no gene assigned.
- L-alanyl-L-threonine [extracellular] <-> L-alanyl-L-threonine [periplasm]. L-alanyl-L-threonine diffusion extracellular to periplasm, no gene assigned.
- L-alanyl-L-threonine [periplasm] + ATP [cytoplasm] + H2O [cytoplasm] -> ADP [cytoplasm] + L-alanyl-L-threonine [cytoplasm] + H+ [cytoplasm] + phosphate [cytoplasm]. L-alanyl-L-threonine transport via ABC system, periplasmatic, no gene assigned.
- L-alanine [extracellular] <-> L-alanine [periplasm]. L-alanine diffusion extracellular to periplasm, no gene assigned.
- L-alanine [periplasm] + H+ [periplasm] <-> L-alanine [cytoplasm] + H+ [cytoplasm]. L-Alanine Reversible Transport via Proton Symport, periplasmatic, no gene assigned.
- Arbutin [extracellular] <-> Arbutin [periplasm]. Arbutin diffusion extracellular to periplasm, no gene assigned.
- Arbutin [periplasm] + Phosphoenolpyruvate [cytoplasm] -> Arbutin 6-phosphate [cytoplasm] + Pyruvate [cytoplasm]. arbutin transport via PEP:Pyr PTS, periplasmatic, no gene assigned.
- butanesulfonate [extracellular] <-> butanesulfonate [periplasm]. butanesulfonate diffusion extracellular to periplasm, no gene assigned.
- ATP [cytoplasm] + butanesulfonate [periplasm] + H2O [cytoplasm] -> ADP [cytoplasm] + butanesulfonate [cytoplasm] + H+ [cytoplasm] + phosphate [cytoplasm]. butanesulfonate transport via ABC system, periplasmatic, no gene assigned.
- Butyrate [extracellular] <-> Butyrate [periplasm]. butyrate diffusion extracellular to periplasm, no gene assigned.
- Butyrate [periplasm] + H+ [periplasm] -> Butyrate [cytoplasm] + H+ [cytoplasm]. Butyrate transport via proton symport, periplasmatic, no gene assigned.
- Benzamide [periplasm] + H+ [periplasm] <-> Benzamide [cytoplasm] + H+ [cytoplasm]. Benzamide transport via proton symport, periplasm, no gene assigned.
- benzoate [cytoplasm] -> benzoate [periplasm]. beta-glucuronidase reaction product export Benzoate, periplasmatic, no gene assigned.
- benzoate [extracellular] <-> benzoate [periplasm]. benzoate diffusion extracellular to periplasm, no gene assigned.
- calcium(2+) [extracellular] <-> calcium(2+) [periplasm]. calcium(2+) diffusion extracellular to periplasm (EC 3.6.3.8), no gene assigned.
- calcium(2+) [periplasm] + H+ [cytoplasm] -> calcium(2+) [cytoplasm] + H+ [periplasm]. Calcium transport via proton antiport, irreversible, periplasmatic, no gene assigned.
- Cob(I)alamin [extracellular] <-> Cob(I)alamin [periplasm]. Cob(I)alamin diffusion extracellular to periplasm, no gene assigned.
- ATP [cytoplasm] + Cob(I)alamin [periplasm] + H2O [cytoplasm] -> ADP [cytoplasm] + Cob(I)alamin [cytoplasm] + H+ [cytoplasm] + phosphate [cytoplasm]. Cob(1)alamin transport via ABC system, periplasmatic (EC 3.6.3.33), no gene assigned.
- Cob(II)alamin [extracellular] <-> Cob(II)alamin [periplasm]. Cob(II)alamin diffusion extracellular to periplasm, no gene assigned.
- ATP [cytoplasm] + Cob(II)alamin [periplasm] + H2O [cytoplasm] -> ADP [cytoplasm] + Cob(II)alamin [cytoplasm] + H+ [cytoplasm] + phosphate [cytoplasm]. Cob(II)alamin transport via ABC system, periplasmatic, no gene assigned.
- ATP [cytoplasm] + Cadmium [cytoplasm] + H2O [cytoplasm] -> ADP [cytoplasm] + Cadmium [periplasm] + H+ [cytoplasm] + phosphate [cytoplasm]. cadmium transport out via ABC system, periplasmatic, no gene assigned.
- Cadmium [cytoplasm] + H+ [periplasm] + potassium [periplasm] <-> Cadmium [periplasm] + H+ [cytoplasm] + potassium [cytoplasm]. cadmium transport out via antiport, reversible, periplasmatic, no gene assigned.
- Cadmium [extracellular] <-> Cadmium [periplasm]. Cadmium diffusion extracellular to periplasm, no gene assigned.
- potassium [periplasm] <-> potassium [cytoplasm]. potassium transport via uniport reversible (facilitated diffusion), periplasmatic, no gene assigned.
- H+ [periplasm] + potassium [cytoplasm] -> H+ [cytoplasm] + potassium [periplasm]. potassium proton antiporter irreversible, periplasmatic, no gene assigned.
- potassium [extracellular] <-> potassium [periplasm]. potassium diffusion extracellular to periplasm, no gene assigned.
- H+ [periplasm] + potassium [periplasm] + Zinc [cytoplasm] <-> H+ [cytoplasm] + potassium [cytoplasm] + Zinc [periplasm]. ZN2t4, periplasmatic, no gene assigned.
- Zinc [extracellular] <-> Zinc [periplasm]. Zinc diffusion extracellular to periplasm, no gene assigned.
- L-cysteinylglycine [extracellular] <-> L-cysteinylglycine [periplasm]. L-cysteinylglycine diffusion extracellular to periplasm, no gene assigned.
- ATP [cytoplasm] + L-cysteinylglycine [periplasm] + H2O [cytoplasm] -> ADP [cytoplasm] + L-cysteinylglycine [cytoplasm] + H+ [cytoplasm] + phosphate [cytoplasm]. L-cysteinylglycine transport via ABC system, periplasmatic, no gene assigned.
- Chloride [extracellular] <-> Chloride [periplasm]. Chloride diffusion extracellular to periplasm, no gene assigned.
- Chloride [periplasm] <-> Chloride [cytoplasm]. Major Facilitator(MFS) TCDB:2.A.1.14.6, periplasmatic, no gene assigned.
- CO2 [extracellular] <-> CO2 [periplasm]. carbon dioxide diffusion extracellular to periplasm, no gene assigned.
- CO2 [periplasm] <-> CO2 [cytoplasm]. CO2 Transporter via Diffusion, periplasmatic, no gene assigned.
- Co2+ [extracellular] <-> Co2+ [periplasm]. Co2+ diffusion extracellular to periplasm, no gene assigned.
- ATP [cytoplasm] + Co2+ [periplasm] + H2O [cytoplasm] -> ADP [cytoplasm] + Co2+ [cytoplasm] + H+ [cytoplasm] + phosphate [cytoplasm]. Cobalt transport via ABC system, periplasmatic, no gene assigned.
- Cu2+ [extracellular] <-> Cu2+ [periplasm]. Cu2+ diffusion extracellular to periplasm, no gene assigned.
- ATP [cytoplasm] + Cu2+ [periplasm] + H2O [cytoplasm] -> ADP [cytoplasm] + Cu2+ [cytoplasm] + H+ [cytoplasm] + phosphate [cytoplasm]. Copper transport via ABC system, periplasmatic, no gene assigned.
- ATP [cytoplasm] + Cu2+ [cytoplasm] + H2O [cytoplasm] -> ADP [cytoplasm] + Cu2+ [periplasm] + H+ [cytoplasm] + phosphate [cytoplasm]. Copper export via ATPase, periplasmatic, no gene assigned.
- Dopamine [cytoplasm] + H+ [cytoplasm] -> Dopamine [periplasm] + H+ [periplasm]. Dopamine transport out via proton symport, periplasmatic, no gene assigned.
- Dopamine [extracellular] <-> Dopamine [periplasm]. Dopamine diffusion extracellular to periplasm, no gene assigned.
- Ethanolamine [extracellular] <-> Ethanolamine [periplasm]. etha[c] diffusion extracellular to periplasm, no gene assigned.
- Ethanolamine [periplasm] + H+ [periplasm] -> Ethanolamine [cytoplasm] + H+ [cytoplasm]. Ethanolamine transport in via proton symport, periplasmatic, no gene assigned.
- ethanesulfonate [extracellular] <-> ethanesulfonate [periplasm]. ethanesulfonate diffusion extracellular to periplasm, no gene assigned.
- ATP [cytoplasm] + ethanesulfonate [periplasm] + H2O [cytoplasm] -> ADP [cytoplasm] + ethanesulfonate [cytoplasm] + H+ [cytoplasm] + phosphate [cytoplasm]. ethanesulfonate transport via ABC system, periplasmatic, no gene assigned.
- Ethanol [extracellular] <-> Ethanol [periplasm]. ethanol diffusion extracellular to periplasm, no gene assigned.
- Ethanol [periplasm] + H+ [periplasm] <-> Ethanol [cytoplasm] + H+ [cytoplasm]. ethanol reversible transport via proton symport, periplasmatic, no gene assigned.
- Fe2+ [extracellular] <-> Fe2+ [periplasm]. Fe2+ diffusion extracellular to periplasm, no gene assigned.
- ATP [cytoplasm] + Fe2+ [periplasm] + H2O [cytoplasm] -> ADP [cytoplasm] + Fe2+ [cytoplasm] + H+ [cytoplasm] + phosphate [cytoplasm]. iron (II) transport via ABC system, periplasmatic, no gene assigned.
- Fe3+ [extracellular] <-> Fe3+ [periplasm]. Fe3+ diffusion extracellular to periplasm, no gene assigned.
- ATP [cytoplasm] + Fe3+ [periplasm] + H2O [cytoplasm] -> ADP [cytoplasm] + Fe3+ [cytoplasm] + H+ [cytoplasm] + phosphate [cytoplasm]. iron (III) transport via ABC system, periplasmatic (EC 3.6.3.30), no gene assigned.
- Formate [extracellular] <-> Formate [periplasm]. Formate diffusion extracellular to periplasm, no gene assigned.
- Formate [periplasm] + H+ [periplasm] <-> Formate [cytoplasm] + H+ [cytoplasm]. formate transport in via proton symport, periplasmatic, no gene assigned.
- D-Fructose [extracellular] <-> D-Fructose [periplasm]. D-Fructose diffusion extracellular to periplasm, no gene assigned.
- D-Fructose [periplasm] + Phosphoenolpyruvate [cytoplasm] -> D-Fructose 1-phosphate [cytoplasm] + Pyruvate [cytoplasm]. D-fructose transport via PEP:Pyr PTS, periplasmatic, no gene assigned.
- Fumarate [extracellular] <-> Fumarate [periplasm]. Fumarate diffusion extracellular to periplasm, no gene assigned.
- Fumarate [periplasm] + H+ [periplasm] <-> Fumarate [cytoplasm] + H+ [cytoplasm]. fumarate reversible transport via symport, periplasmatic, no gene assigned.
- galactitol [extracellular] <-> galactitol [periplasm]. galactitol diffusion extracellular to periplasm, no gene assigned.
- galactitol [periplasm] + Phosphoenolpyruvate [cytoplasm] -> Galactitol 1-phosphate [cytoplasm] + Pyruvate [cytoplasm]. Galactitol transport via PEP:Pyr PTS, periplasmatic, no gene assigned.
- D-Glucosamine [extracellular] <-> D-Glucosamine [periplasm]. D-Glucosamine diffusion extracellular to periplasm, no gene assigned.
- D-Glucosamine [periplasm] + Phosphoenolpyruvate [cytoplasm] -> D-Glucosamine 6-phosphate [cytoplasm] + Pyruvate [cytoplasm]. D-glucosamine transport via PEP:Pyr PTS, periplasmatic, no gene assigned.
- D-glucose [extracellular] <-> D-glucose [periplasm]. D-glucose diffusion extracellular to periplasm, no gene assigned.
- D-glucose [periplasm] + Phosphoenolpyruvate [cytoplasm] -> D-Glucose 6-phosphate [cytoplasm] + Pyruvate [cytoplasm]. D-glucose transport via PEP:Pyr PTS, periplasmatic, no gene assigned.
- L-glutamate [extracellular] <-> L-glutamate [periplasm]. L-glutamate diffusion extracellular to periplasm, no gene assigned.
- L-glutamate [periplasm] + H+ [periplasm] <-> L-glutamate [cytoplasm] + H+ [cytoplasm]. L-glutamate transport via proton symport, reversible, periplasmatic, no gene assigned.
- L-glutamate [periplasm] + Sodium [periplasm] -> L-glutamate [cytoplasm] + Sodium [cytoplasm]. Major Facilitator (Mfs) Tcdb:2.A.18.6.3, periplasmatic, no gene assigned.
- Glycyl-L-asparagine [extracellular] <-> Glycyl-L-asparagine [periplasm]. Glycyl-L-asparagine diffusion extracellular to periplasm, no gene assigned.
- ATP [cytoplasm] + Glycyl-L-asparagine [periplasm] + H2O [cytoplasm] -> ADP [cytoplasm] + Glycyl-L-asparagine [cytoplasm] + H+ [cytoplasm] + phosphate [cytoplasm]. Glycyl-L-asparagine transport via ABC system, periplasmatic, no gene assigned.
- Glycyl-L-aspartate [extracellular] <-> Glycyl-L-aspartate [periplasm]. Glycyl-L-aspartate diffusion extracellular to periplasm, no gene assigned.
- ATP [cytoplasm] + Glycyl-L-aspartate [periplasm] + H2O [cytoplasm] -> ADP [cytoplasm] + Glycyl-L-aspartate [cytoplasm] + H+ [cytoplasm] + phosphate [cytoplasm]. Glycyl-L-aspartate transport via ABC system, periplasmatic, no gene assigned.
- Glycerol 3-phosphate [extracellular] <-> Glycerol 3-phosphate [periplasm]. Glycerol 3-phosphate diffusion extracellular to periplasm, no gene assigned.
- ATP [cytoplasm] + Glycerol 3-phosphate [periplasm] + H2O [cytoplasm] -> ADP [cytoplasm] + Glycerol 3-phosphate [cytoplasm] + H+ [cytoplasm] + phosphate [cytoplasm]. sn-Glycerol 3-phosphate transport via ABC system, periplasmatic (EC 3.6.3.20), no gene assigned.
- Gly-Cys [extracellular] <-> Gly-Cys [periplasm]. Gly-Cys diffusion extracellular to periplasm, no gene assigned.
- ATP [cytoplasm] + Gly-Cys [periplasm] + H2O [cytoplasm] -> ADP [cytoplasm] + Gly-Cys [cytoplasm] + H+ [cytoplasm] + phosphate [cytoplasm]. Gly-Cys ABC transporter, periplasmatic, no gene assigned.
- Glycyl-L-glutamine [extracellular] <-> Glycyl-L-glutamine [periplasm]. Glycyl-L-glutamine diffusion extracellular to periplasm, no gene assigned.
- ATP [cytoplasm] + Glycyl-L-glutamine [periplasm] + H2O [cytoplasm] -> ADP [cytoplasm] + Glycyl-L-glutamine [cytoplasm] + H+ [cytoplasm] + phosphate [cytoplasm]. Glycyl-L-glutamine transport via ABC system, periplasmatic, no gene assigned.
- Glycyl-L-glutamate [extracellular] <-> Glycyl-L-glutamate [periplasm]. Glycyl-L-glutamate diffusion extracellular to periplasm, no gene assigned.
- ATP [cytoplasm] + Glycyl-L-glutamate [periplasm] + H2O [cytoplasm] -> ADP [cytoplasm] + Glycyl-L-glutamate [cytoplasm] + H+ [cytoplasm] + phosphate [cytoplasm]. Glycyl-L-glutamate transport via ABC system, periplasmatic, no gene assigned.
- Glycylleucine [extracellular] <-> Glycylleucine [periplasm]. Glycylleucine diffusion extracellular to periplasm, no gene assigned.
- Glycylleucine [periplasm] + H+ [periplasm] -> Glycylleucine [cytoplasm] + H+ [cytoplasm]. Transport of Glycylleucine by the Apical Pept1 Amino Acid Transporters, periplasmatic, no gene assigned.
- Glycyl-L-methionine [extracellular] <-> Glycyl-L-methionine [periplasm]. Glycyl-L-methionine diffusion extracellular to periplasm, no gene assigned.
- ATP [cytoplasm] + Glycyl-L-methionine [periplasm] + H2O [cytoplasm] -> ADP [cytoplasm] + Glycyl-L-methionine [cytoplasm] + H+ [cytoplasm] + phosphate [cytoplasm]. Glycyl-L-methionine transport via ABC system, periplasmatic, no gene assigned.
- Glycylphenylalanine [extracellular] <-> Glycylphenylalanine [periplasm]. Glycylphenylalanine diffusion extracellular to periplasm, no gene assigned.
- ATP [cytoplasm] + Glycylphenylalanine [periplasm] + H2O [cytoplasm] -> ADP [cytoplasm] + Glycylphenylalanine [cytoplasm] + H+ [cytoplasm] + phosphate [cytoplasm]. Glycyl-L-phenylalanine transport via ABC system, periplasmatic, no gene assigned.
- Glycylproline [extracellular] <-> Glycylproline [periplasm]. Glycylproline diffusion extracellular to periplasm, no gene assigned.
- ATP [cytoplasm] + Glycylproline [periplasm] + H2O [cytoplasm] -> ADP [cytoplasm] + Glycylproline [cytoplasm] + H+ [cytoplasm] + phosphate [cytoplasm]. Glycyl-L-proline transport via ABC system, periplasmatic, no gene assigned.
- Glycyl-L-tyrosine [extracellular] <-> Glycyl-L-tyrosine [periplasm]. Glycyl-L-tyrosine diffusion extracellular to periplasm, no gene assigned.
- ATP [cytoplasm] + Glycyl-L-tyrosine [periplasm] + H2O [cytoplasm] -> ADP [cytoplasm] + Glycyl-L-tyrosine [cytoplasm] + H+ [cytoplasm] + phosphate [cytoplasm]. Glycyl-L-tyrosine transport via ABC system, periplasmatic, no gene assigned.
- H2O [extracellular] <-> H2O [periplasm]. Water diffusion extracellular to periplasm, no gene assigned.
- H2O [periplasm] <-> H2O [cytoplasm]. H2O Transport via Diffusion, periplasmatic, no gene assigned.
- Hexadecanoate (n-C16:0) [extracellular] <-> Hexadecanoate (n-C16:0) [periplasm]. Hexadecanoate (n-C16:0) diffusion extracellular to periplasm, no gene assigned.
- H+ [periplasm] + Hexadecanoate (n-C16:0) [periplasm] -> H+ [cytoplasm] + Hexadecanoate (n-C16:0) [cytoplasm]. Hexadecanoate transport via proton symport, periplasmatic, no gene assigned.
- hexanesulfonate [extracellular] <-> hexanesulfonate [periplasm]. hexanesulfonate diffusion extracellular to periplasm, no gene assigned.
- ATP [cytoplasm] + H2O [cytoplasm] + hexanesulfonate [periplasm] -> ADP [cytoplasm] + H+ [cytoplasm] + hexanesulfonate [cytoplasm] + phosphate [cytoplasm]. hexanesulfonate transport via ABC system, periplasmatic, no gene assigned.
- ATP [cytoplasm] + H2O [cytoplasm] + Hg2+ [cytoplasm] -> ADP [cytoplasm] + H+ [cytoplasm] + Hg2+ [periplasm] + phosphate [cytoplasm]. Mercury (Hg+2) ABC transporter, periplasmatic, no gene assigned.
- Hg2+ [extracellular] <-> Hg2+ [periplasm]. Hg2+ diffusion extracellular to periplasm, no gene assigned.
- H+ [extracellular] <-> H+ [periplasm]. proton diffusion extracellular to periplasm, no gene assigned.
- L-isoleucine [extracellular] <-> L-isoleucine [periplasm]. L-isoleucine diffusion extracellular to periplasm, no gene assigned.
- ATP [cytoplasm] + H2O [cytoplasm] + L-isoleucine [periplasm] -> ADP [cytoplasm] + H+ [cytoplasm] + L-isoleucine [cytoplasm] + phosphate [cytoplasm]. L-isoleucine transport via ABC system, periplasmatic, no gene assigned.
- Isethionic acid [extracellular] <-> Isethionic acid [periplasm]. Isethionic acid diffusion extracellular to periplasm, no gene assigned.
- ATP [cytoplasm] + H2O [cytoplasm] + Isethionic acid [periplasm] -> ADP [cytoplasm] + H+ [cytoplasm] + Isethionic acid [cytoplasm] + phosphate [cytoplasm]. isethionate transport via ABC system, periplasmatic, no gene assigned.
- L-cysteate(1-) [extracellular] <-> L-cysteate(1-) [periplasm]. L-cysteate(1-) diffusion extracellular to periplasm, no gene assigned.
- L-cysteate(1-) [periplasm] + ATP [cytoplasm] + H2O [cytoplasm] -> L-cysteate(1-) [cytoplasm] + ADP [cytoplasm] + H+ [cytoplasm] + phosphate [cytoplasm]. L-cysteate transport via ABC system, periplasmatic, no gene assigned.
- L-leucine [extracellular] <-> L-leucine [periplasm]. L-leucine diffusion extracellular to periplasm, no gene assigned.
- ATP [cytoplasm] + H2O [cytoplasm] + L-leucine [periplasm] -> ADP [cytoplasm] + H+ [cytoplasm] + L-leucine [cytoplasm] + phosphate [cytoplasm]. L-leucine transport via ABC system, periplasmatic, no gene assigned.
- Maltose [extracellular] <-> Maltose [periplasm]. Maltose diffusion extracellular to periplasm, no gene assigned.
- Maltose [periplasm] + Phosphoenolpyruvate [cytoplasm] -> Maltose 6-phosphate [cytoplasm] + Pyruvate [cytoplasm]. maltose transport via PEP:Pyr PTS, periplasmatic, no gene assigned.
- D-Mannose [extracellular] <-> D-Mannose [periplasm]. D-Mannose diffusion extracellular to periplasm, no gene assigned.
- D-Mannose [periplasm] + Phosphoenolpyruvate [cytoplasm] -> D-Mannose 6-phosphate [cytoplasm] + Pyruvate [cytoplasm]. D-mannose transport via PEP:Pyr PTS, periplasmatic, no gene assigned.
- L-methionyl-L-alanine [extracellular] <-> L-methionyl-L-alanine [periplasm]. L-methionyl-L-alanine diffusion extracellular to periplasm, no gene assigned.
- ATP [cytoplasm] + H2O [cytoplasm] + L-methionyl-L-alanine [periplasm] -> ADP [cytoplasm] + H+ [cytoplasm] + L-methionyl-L-alanine [cytoplasm] + phosphate [cytoplasm]. L-methionyl-L-alanine transport via ABC system, periplasmatic, no gene assigned.
- magnesium [extracellular] <-> magnesium [periplasm]. magnesium diffusion extracellular to periplasm, no gene assigned.
- ATP [cytoplasm] + H2O [cytoplasm] + magnesium [periplasm] -> ADP [cytoplasm] + H+ [cytoplasm] + magnesium [cytoplasm] + phosphate [cytoplasm]. magnesium transport via ABC system, periplasmatic, no gene assigned.
- Mn2+ [extracellular] <-> Mn2+ [periplasm]. Mn2+ diffusion extracellular to periplasm, no gene assigned.
- H+ [periplasm] + Mn2+ [periplasm] -> H+ [cytoplasm] + Mn2+ [cytoplasm]. manganese transport in via proton symport, periplasmatic, no gene assigned.
- D-Mannitol [extracellular] <-> D-Mannitol [periplasm]. D-Mannitol diffusion extracellular to periplasm, no gene assigned.
- D-Mannitol [periplasm] + Phosphoenolpyruvate [cytoplasm] -> D-Mannitol 1-phosphate [cytoplasm] + Pyruvate [cytoplasm]. mannitol transport via PEP:Pyr PTS, periplasmatic, no gene assigned.
- 3-(n-Morpholino)Propanesulfonic Acid [extracellular] <-> 3-(n-Morpholino)Propanesulfonic Acid [periplasm]. 3-(n-Morpholino)Propanesulfonic Acid diffusion extracellular to periplasm, no gene assigned.
- ATP [cytoplasm] + H2O [cytoplasm] + 3-(n-Morpholino)Propanesulfonic Acid [periplasm] -> ADP [cytoplasm] + H+ [cytoplasm] + 3-(n-Morpholino)Propanesulfonic Acid [cytoplasm] + phosphate [cytoplasm]. MOPS transport via ABC system, periplasmatic, no gene assigned.
- Menaquinone 7 [extracellular] <-> Menaquinone 7 [periplasm]. Menaquinone 7 diffusion extracellular to periplasm, no gene assigned.
- Menaquinone 7 [periplasm] -> Menaquinone 7 [cytoplasm]. Menaquinone secretion (menaquinone 7), periplasmatic, no gene assigned.
- methanesulfonate [extracellular] <-> methanesulfonate [periplasm]. methanesulfonate diffusion extracellular to periplasm, no gene assigned.
- ATP [cytoplasm] + H2O [cytoplasm] + methanesulfonate [periplasm] -> ADP [cytoplasm] + H+ [cytoplasm] + methanesulfonate [cytoplasm] + phosphate [cytoplasm]. methanesulfonate transport via ABC system (periplasm), periplasmatic, no gene assigned.
- Sodium [extracellular] <-> Sodium [periplasm]. Sodium diffusion extracellular to periplasm, no gene assigned.
- H+ [cytoplasm] + Nicotinate [cytoplasm] <-> H+ [periplasm] + Nicotinate [periplasm]. Nicotinic acid transport by proton symport reversible, periplasmatic, no gene assigned.
- Nicotinate [extracellular] <-> Nicotinate [periplasm]. Nicotinate diffusion extracellular to periplasm, no gene assigned.
- H+ [periplasm] + Sodium [cytoplasm] <-> H+ [cytoplasm] + Sodium [periplasm]. Sodium Proton Antiporter (H:Na Is 1:1), periplasmatic, no gene assigned.
- Ammonium [periplasm] <-> Ammonium [cytoplasm]. Transport of Ammonium ion, periplasmatic, no gene assigned.
- Ammonium [extracellular] <-> Ammonium [periplasm]. Ammonium diffusion extracellular to periplasm, no gene assigned.
- Nitrite [extracellular] <-> Nitrite [periplasm]. Nitrite diffusion extracellular to periplasm, no gene assigned.
- H+ [periplasm] + Nitrite [periplasm] <-> H+ [cytoplasm] + Nitrite [cytoplasm]. nitrite transport in via proton symport, reversible, periplasmatic, no gene assigned.
- Nitrate [extracellular] <-> Nitrate [periplasm]. Nitrate diffusion extracellular to periplasm, no gene assigned.
- ATP [cytoplasm] + H2O [cytoplasm] + Nitrate [periplasm] -> ADP [cytoplasm] + H+ [cytoplasm] + Nitrate [cytoplasm] + phosphate [cytoplasm]. nitrate transport via ABC system, periplasmatic (EC 3.6.3.26), no gene assigned.
- H+ [periplasm] + Nitrate [periplasm] -> H+ [cytoplasm] + Nitrate [cytoplasm]. nitrate transport in via proton symport, periplasmatic, no gene assigned.
- O2 [extracellular] <-> O2 [periplasm]. O2 diffusion extracellular to periplasm, no gene assigned.
- O2 [periplasm] <-> O2 [cytoplasm]. O2 Transport (Diffusion), periplasmatic, no gene assigned.
- octadecanoate (n-C18:0) [extracellular] <-> octadecanoate (n-C18:0) [periplasm]. octadecanoate (n-C18:0) diffusion extracellular to periplasm, no gene assigned.
- H+ [periplasm] + octadecanoate (n-C18:0) [periplasm] -> H+ [cytoplasm] + octadecanoate (n-C18:0) [cytoplasm]. Octadecanoate transport via proton symport, periplasmatic, no gene assigned.
- oxalate(2-) [cytoplasm] -> oxalate(2-) [periplasm]. Oxalate secretion by diffusion, periplasmatic, no gene assigned.
- oxalate(2-) [extracellular] <-> oxalate(2-) [periplasm]. oxalate(2-) diffusion extracellular to periplasm, no gene assigned.
- Lead [extracellular] <-> Lead [periplasm]. Lead diffusion extracellular to periplasm, no gene assigned.
- ATP [cytoplasm] + H2O [cytoplasm] + Lead [cytoplasm] -> ADP [cytoplasm] + H+ [cytoplasm] + Lead [periplasm] + phosphate [cytoplasm]. Lead (Pb+2) ABC transporter, periplasmatic, no gene assigned.
- Protoheme [extracellular] <-> Protoheme [periplasm]. Protoheme diffusion extracellular to periplasm, no gene assigned.
- ATP [cytoplasm] + H2O [cytoplasm] + Protoheme [periplasm] -> ADP [cytoplasm] + H+ [cytoplasm] + Protoheme [cytoplasm] + phosphate [cytoplasm]. Heme transport via ABC system, periplasmatic, no gene assigned.
- L-phenylalanine [extracellular] <-> L-phenylalanine [periplasm]. L-phenylalanine diffusion extracellular to periplasm, no gene assigned.
- H+ [periplasm] + L-phenylalanine [periplasm] <-> H+ [cytoplasm] + L-phenylalanine [cytoplasm]. L-phenylalanine reversible transport via proton symport, periplasmatic, no gene assigned.
- ATP [cytoplasm] + H2O [cytoplasm] + phosphate [periplasm] -> ADP [cytoplasm] + H+ [cytoplasm] + 2 phosphate [cytoplasm]. phosphate transport via ABC system, periplasmatic, no gene assigned.
- phosphate [extracellular] <-> phosphate [periplasm]. hydrogenphosphate diffusion extracellular to periplasm, no gene assigned.
- Propionate [extracellular] <-> Propionate [periplasm]. propionate diffusion extracellular to periplasm, no gene assigned.
- H+ [periplasm] + Propionate [periplasm] -> H+ [cytoplasm] + Propionate [cytoplasm]. propionate transport in via proton symport irreversible, periplasmatic, no gene assigned.
- Pyridoxamine [extracellular] <-> Pyridoxamine [periplasm]. Pyridoxamine diffusion extracellular to periplasm, no gene assigned.
- ATP [cytoplasm] + H2O [cytoplasm] + Pyridoxamine [periplasm] -> ADP [cytoplasm] + H+ [cytoplasm] + phosphate [cytoplasm] + Pyridoxamine [cytoplasm]. Pyridoxamine transport via ECF transporter, periplasmatic, no gene assigned.
- Pyridoxine [extracellular] <-> Pyridoxine [periplasm]. Pyridoxine diffusion extracellular to periplasm, no gene assigned.
- ATP [cytoplasm] + H2O [cytoplasm] + Pyridoxine [periplasm] -> ADP [cytoplasm] + H+ [cytoplasm] + phosphate [cytoplasm] + Pyridoxine [cytoplasm]. Pyridoxine transport via ECF transporter, periplasmatic, no gene assigned.
- Pyridoxal [extracellular] <-> Pyridoxal [periplasm]. Pyridoxal diffusion extracellular to periplasm, no gene assigned.
- ATP [cytoplasm] + H2O [cytoplasm] + Pyridoxal [periplasm] -> ADP [cytoplasm] + H+ [cytoplasm] + phosphate [cytoplasm] + Pyridoxal [cytoplasm]. Pyridoxal transport via ECF transporter, periplasmatic, no gene assigned.
- Salicin [extracellular] <-> Salicin [periplasm]. Salicin diffusion extracellular to periplasm, no gene assigned.
- Phosphoenolpyruvate [cytoplasm] + Salicin [periplasm] -> Pyruvate [cytoplasm] + Salicin 6-phosphate [cytoplasm]. salicin transport via PEP:Pyr PTS, periplasmatic, no gene assigned.
- D-glucitol [extracellular] <-> D-glucitol [periplasm]. D-glucitol diffusion extracellular to periplasm, no gene assigned.
- Phosphoenolpyruvate [cytoplasm] + D-glucitol [periplasm] -> Pyruvate [cytoplasm] + D-Sorbitol 6-phosphate [cytoplasm]. D sorbitol transport via PEPPyr PTS, periplasmatic, no gene assigned.
- Siroheme [extracellular] <-> Siroheme [periplasm]. Siroheme diffusion extracellular to periplasm, no gene assigned.
- ATP [cytoplasm] + H2O [cytoplasm] + Siroheme [periplasm] -> ADP [cytoplasm] + H+ [cytoplasm] + phosphate [cytoplasm] + Siroheme [cytoplasm]. Siroheme transport via ABC system, periplasmatic, no gene assigned.
- sulfate [extracellular] <-> sulfate [periplasm]. sulfate diffusion extracellular to periplasm, no gene assigned.
- H+ [periplasm] + sulfate [periplasm] <-> H+ [cytoplasm] + sulfate [cytoplasm]. sulfate transport in via proton symport, periplasmatic, no gene assigned.
- ATP [cytoplasm] + H2O [cytoplasm] + sulfate [periplasm] -> ADP [cytoplasm] + H+ [cytoplasm] + phosphate [cytoplasm] + sulfate [cytoplasm]. sulfate transport via ABC system, periplasmatic (EC 3.6.3.25), no gene assigned.
- Spermidine [extracellular] <-> Spermidine [periplasm]. Spermidine diffusion extracellular to periplasm, no gene assigned.
- ATP [cytoplasm] + H2O [cytoplasm] + Spermidine [periplasm] -> ADP [cytoplasm] + H+ [cytoplasm] + phosphate [cytoplasm] + Spermidine [cytoplasm]. spermidine transport via ABC system, periplasmatic (EC 3.6.3.31), no gene assigned.
- H+ [cytoplasm] + Serotonin [cytoplasm] -> H+ [periplasm] + Serotonin [periplasm]. Dopamine transport out via proton symport, periplasmatic, no gene assigned.
- Serotonin [extracellular] <-> Serotonin [periplasm]. serotonin(1+) diffusion extracellular to periplasm, no gene assigned.
- Succinate [extracellular] <-> Succinate [periplasm]. Succinate diffusion extracellular to periplasm, no gene assigned.
- H+ [periplasm] + Succinate [periplasm] <-> H+ [cytoplasm] + Succinate [cytoplasm]. succinate transport via proton symport, periplasmatic, no gene assigned.
- Sucrose [extracellular] <-> Sucrose [periplasm]. Sucrose diffusion extracellular to periplasm, no gene assigned.
- Phosphoenolpyruvate [cytoplasm] + Sucrose [periplasm] -> Pyruvate [cytoplasm] + Sucrose 6-phosphate [cytoplasm]. sucrose transport via PEP:Pyr PTS, periplasmatic, no gene assigned.
- sulfoacetate [extracellular] <-> sulfoacetate [periplasm]. sulfoacetate diffusion extracellular to periplasm, no gene assigned.
- ATP [cytoplasm] + H2O [cytoplasm] + sulfoacetate [periplasm] -> ADP [cytoplasm] + H+ [cytoplasm] + phosphate [cytoplasm] + sulfoacetate [cytoplasm]. sulfoacetate transport via ABC system, periplasmatic, no gene assigned.
- Taurine [extracellular] <-> Taurine [periplasm]. Taurine diffusion extracellular to periplasm, no gene assigned.
- ATP [cytoplasm] + H2O [cytoplasm] + Taurine [periplasm] -> ADP [cytoplasm] + H+ [cytoplasm] + phosphate [cytoplasm] + Taurine [cytoplasm]. taurine transport via ABC system, periplasmatic (EC 3.6.3.36), no gene assigned.
- Trehalose [extracellular] <-> Trehalose [periplasm]. Trehalose diffusion extracellular to periplasm, no gene assigned.
- Phosphoenolpyruvate [cytoplasm] + Trehalose [periplasm] -> Pyruvate [cytoplasm] + alpha,alpha-Trehalose 6-phosphate [cytoplasm]. trehalose transport via PEP:Pyr PTS, periplasmatic (EC 2.7.1.69), no gene assigned.
- H+ [cytoplasm] + Tryptamine [cytoplasm] -> H+ [periplasm] + Tryptamine [periplasm]. Tryptamine transport out via proton symport, periplasmatic, no gene assigned.
- Tryptamine [extracellular] <-> Tryptamine [periplasm]. Tryptamine diffusion extracellular to periplasm, no gene assigned.
- thiosulfate(2-) [extracellular] <-> thiosulfate(2-) [periplasm]. thiosulfate(2-) diffusion extracellular to periplasm, no gene assigned.
- ATP [cytoplasm] + H2O [cytoplasm] + thiosulfate(2-) [periplasm] -> ADP [cytoplasm] + H+ [cytoplasm] + phosphate [cytoplasm] + thiosulfate(2-) [cytoplasm]. thiosulfate transport via ABC system, periplasmatic (EC 3.6.3.25), no gene assigned.
- tetradecanoate (n-C14:0) [extracellular] <-> tetradecanoate (n-C14:0) [periplasm]. tetradecanoate (n-C14:0) diffusion extracellular to periplasm, no gene assigned.
- H+ [periplasm] + tetradecanoate (n-C14:0) [periplasm] -> H+ [cytoplasm] + tetradecanoate (n-C14:0) [cytoplasm]. Tetradecanoate transport via proton symport, periplasmatic, no gene assigned.
- L-tyrosine [extracellular] <-> L-tyrosine [periplasm]. L-tyrosine diffusion extracellular to periplasm, no gene assigned.
- H+ [periplasm] + L-tyrosine [periplasm] <-> H+ [cytoplasm] + L-tyrosine [cytoplasm]. L-tyrosine reversible transport via proton symport, periplasmatic, no gene assigned.
- L-valine [extracellular] <-> L-valine [periplasm]. L-valine diffusion extracellular to periplasm, no gene assigned.
- ATP [cytoplasm] + H2O [cytoplasm] + L-valine [periplasm] -> ADP [cytoplasm] + H+ [cytoplasm] + phosphate [cytoplasm] + L-valine [cytoplasm]. L-valine transport via ABC system, periplasmatic, no gene assigned.